A KEGG organism pathway
Organism: Cyanobacterium sp. IPPAS B-1200 (Prokaryotes > Bacteria > Cyanobacteriota > Cyanobacterium)
Genes are placed on KEGG's reference pathway by orthology. The organism may not use every step.
Only part of this genome's gene assignments is listed here.

Reaction sequence 1
1) Pimeloyl-[acyl-carrier protein] => 8-Amino-7-oxononanoate. Pimeloyl-[acyl-carrier protein] + L-Alanine <=> 8-Amino-7-oxononanoate + Acyl-carrier protein + CO2 (R10124, EC 2.3.1.47). Catalysed by 8-amino-7-oxononanoate synthase: bioF (A5482_001945).
2) New starting compound: Pimeloyl-CoA => 8-Amino-7-oxononanoate. Pimeloyl-CoA + L-Alanine <=> 8-Amino-7-oxononanoate + CoA + CO2 (R03210, EC 2.3.1.47). Catalysed by 8-amino-7-oxononanoate synthase: bioF.
3) 8-Amino-7-oxononanoate => 8-Amino-7-(carboxyamino)nonanoate. 8-Amino-7-oxononanoate + Protein lysine + CO2 <=> 8-Amino-7-(carboxyamino)nonanoate + [Protein]-(S)-2-amino-6-oxohexanoate (R12935, EC 2.6.1.121). Catalysed by 8-amino-7-oxononanoate carboxylating dehydrogenase: bioU (A5482_011175).
4) 8-Amino-7-(carboxyamino)nonanoate => Dethiobiotin. 8-Amino-7-(carboxyamino)nonanoate + ATP <=> Dethiobiotin + ADP + Orthophosphate (R12934, EC 6.3.3.3). Catalysed by dethiobiotin synthetase: bioD (A5482_001310).
5) Dethiobiotin => Biotin. Dethiobiotin + Sulfur donor + 2 S-Adenosyl-L-methionine + 2 e- + 2 H+ <=> Biotin + 2 L-Methionine + 2 5'-Deoxyadenosine (R01078, EC 2.8.1.6). Catalysed by biotin synthase: bioB (A5482_010500).

Reaction sequence 2 (genes listed for only part of it)
1) Malonyl-[acyl-carrier protein] => Malonyl-[acp] methyl ester. Reaction R09543.
2) Malonyl-[acp] methyl ester => 3-Ketoglutaryl-[acp] methyl ester. Reaction R10115.
3) 3-Ketoglutaryl-[acp] methyl ester => 3-Hydroxyglutaryl-[acp] methyl ester. 3-Ketoglutaryl-[acp] methyl ester + NADPH + H+ <=> 3-Hydroxyglutaryl-[acp] methyl ester + NADP+ (R10116, EC 1.1.1.100). Catalysed by 3-oxoacyl-[acyl-carrier protein] reductase: fabG (A5482_014145).
4) 3-Hydroxyglutaryl-[acp] methyl ester => Enoylglutaryl-[acp] methyl ester. 3-Hydroxyglutaryl-[acp] methyl ester <=> Enoylglutaryl-[acp] methyl ester + H2O (R10117, EC 4.2.1.59). Catalysed by 3-hydroxyacyl-[acyl-carrier-protein] dehydratase: fabZ (A5482_005665).
5) Enoylglutaryl-[acp] methyl ester => Glutaryl-[acp] methyl ester. Enoylglutaryl-[acp] methyl ester + NADPH + H+ <=> Glutaryl-[acp] methyl ester + NADP+ (R10118, EC 1.3.1.10). Catalysed by enoyl-[acyl-carrier protein] reductase I: fabI (A5482_003225).
6) Glutaryl-[acp] methyl ester => 3-Ketopimeloyl-[acp] methyl ester. Reaction R10119.
7) 3-Ketopimeloyl-[acp] methyl ester => 3-Hydroxypimeloyl-[acp] methyl ester. 3-Ketopimeloyl-[acp] methyl ester + NADPH + H+ <=> 3-Hydroxypimeloyl-[acp] methyl ester + NADP+ (R10120, EC 1.1.1.100). Catalysed by 3-oxoacyl-[acyl-carrier protein] reductase: fabG.
8) 3-Hydroxypimeloyl-[acp] methyl ester => Enoylpimeloyl-[acp] methyl ester. 3-Hydroxypimeloyl-[acp] methyl ester <=> Enoylpimeloyl-[acp] methyl ester + H2O (R10121, EC 4.2.1.59). Catalysed by 3-hydroxyacyl-[acyl-carrier-protein] dehydratase: fabZ.
9) Enoylpimeloyl-[acp] methyl ester => Pimeloyl-[acyl-carrier protein] methyl ester. Enoylpimeloyl-[acp] methyl ester + NADPH + H+ <=> Pimeloyl-[acyl-carrier protein] methyl ester + NADP+ (R10122, EC 1.3.1.10). Catalysed by enoyl-[acyl-carrier protein] reductase I: fabI.
10) Pimeloyl-[acyl-carrier protein] methyl ester => Pimeloyl-[acyl-carrier protein]. Reaction R09725.

Further reactions
7,8-Diaminononanoate => Dethiobiotin. ATP + 7,8-Diaminononanoate + CO2 <=> ADP + Orthophosphate + Dethiobiotin (R03182, EC 6.3.3.3). Catalysed by dethiobiotin synthetase: bioD.

This pathway is Biotin metabolism - Cyanobacterium sp. IPPAS B-1200.
KEGG pathway cyr00780
Class: Metabolism > Metabolism of cofactors and vitamins

Biotin (vitamin H or vitamin B7) is the essential cofactor of biotin-dependent carboxylases, such as pyruvate carboxylase and acetyl-CoA carboxylase. Mammals cannot synthesize biotin, while in bacteria, fungi, and plants it is synthesized from pimelate thioester through different pathways. In E. coli and many organisms, pimelate thioester is derived from malonyl-ACP. The pathway starts with the methylation to malonyl-ACP methyl ester, followed by the fatty acid chain elongation cycle to form pimeloyl-ACP methyl ester, which is then demethylated to form pimeloyl-ACP. Pimeloyl-ACP is converted to biotin through the final four steps in the biotin bicyclic ring assembly, which are conserved among biotin-producing organisms. In B. subtilis, biotin is derived from pimeloyl-ACP formed by oxidative cleavage of long-chain acyl-ACPs. Some bacteria synthesize biotin from pimeloyl-CoA derived from pimelate. Biotin is covalently attached to biotin-dependent carboxylase by biotin protein ligase, also known as holocarboxylase synthase in mammals, to form an active holocarboxylase. After degradation of the biotinylated carboxylase into biocytin, it is further degraded by biotinidase to release free biotin, which is recycled in holocarboxylase synthesis. Biotin is catabolized by beta-oxidation of the valeric acid side chain or oxidation of sulfur in the heterocyclic ring.

Modules complete in this genome
Biotin biosynthesis, BioU pathway, pimeloyl-ACP/CoA => biotin (M00950)
